AGORA2 Escherichia coli SCI 07: Terpenoid backbone biosynthesis
Organism: Escherichia coli SCI 07
16 reactions and 9 genes.

1. 1-deoxy-D-xylulose 5-phosphate synthase, EC 4.1.3.37
   Glyceraldehyde 3-phosphate + H+ + Pyruvate => CO2 + 1-deoxy-D-xylulose 5-phosphate  (cytosol)
   Genes: 1144302.3.439.peg
   MetaNetX MNXR55306

2. 1-deoxy-D-xylulose reductoisomerase, reversible, EC 1.1.1.267
   1-deoxy-D-xylulose 5-phosphate + H+ + NADPH <=> 2-C-methyl-D-erythritol 4-phosphate + NADP+  (cytosol)
   Genes: OQA_RS22140
   MetaNetX MNXR1818

3. 2-C-methyl-D-erythritol 4-phosphate cytidylyltransferase, EC 2.7.7.60
   2-C-methyl-D-erythritol 4-phosphate + CTP + H+ => 4-(cytidine 5-diphospho)-2-C-methyl-D-erythritol + Diphosphate  (cytosol)
   Genes: OQA_RS10110
   MetaNetX MNXR69431

4. 4-(cytidine 5-diphospho)-2-C-methyl-D-erythritol kinase, EC 2.7.1.148
   4-(cytidine 5-diphospho)-2-C-methyl-D-erythritol + ATP => 2-phospho-4-(cytidine 5-diphospho)-2-C-methyl-D-erythritol + ADP + H+  (cytosol)
   Genes: OQA_RS17350
   MetaNetX MNXR1102

5. 2-C-methyl-D-erythritol 2,4-cyclodiphosphate synthase, EC 4.6.1.12
   2-phospho-4-(cytidine 5-diphospho)-2-C-methyl-D-erythritol => 2-C-methyl-D-erythritol 2,4-cyclodiphosphate + CMP  (cytosol)
   Genes: OQA_RS10115
   MetaNetX MNXR3474

6. 2C-methyl-D-erythritol 2,4 cyclodiphosphate dehydratase, EC 1.17.7.1
   2-C-methyl-D-erythritol 2,4-cyclodiphosphate + NADH => 1-hydroxy-2-methyl-2-(E)-butenyl 4-diphosphate + H2O + NAD+  (cytosol)
   Genes: OQA_RS11065
   MetaNetX MNXR55700

7. 1-hydroxy-2-methyl-2-(E)-butenyl 4-diphosphate reductase (dmpp), EC 1.17.1.2
   1-hydroxy-2-methyl-2-(E)-butenyl 4-diphosphate + H+ + NADH => Dimethylallyl diphosphate + H2O + NAD+  (cytosol)
   Genes: OQA_RS22870
   MetaNetX MNXR68731

8. 4-hydroxy-3-methylbut-2-enyl diphosphate reductase (NADP), reversible, EC 1.17.1.2
   1-hydroxy-2-methyl-2-(E)-butenyl 4-diphosphate + H+ + NADPH <=> Dimethylallyl diphosphate + H2O + NADP+  (cytosol)
   Genes: OQA_RS22870
   MetaNetX MNXR71767

9. 1-hydroxy-2-methyl-2-(E)-butenyl 4-diphosphate reductase (ipdp), EC 1.17.1.2
   1-hydroxy-2-methyl-2-(E)-butenyl 4-diphosphate + H+ + NADH => H2O + Isopentenyl diphosphate + NAD+  (cytosol)
   Genes: OQA_RS22870
   MetaNetX MNXR55660

10. geranylgeranyltranstransferase, EC 2.5.1.81
   2-trans,6-trans,10-trans-geranylgeranyl diphosphate(3-) + Isopentenyl diphosphate => all-trans-Pentaprenyl diphosphate + Diphosphate  (cytosol)
   Genes: OQA_RS07795
   MetaNetX MNXR71442

11. trans-pentaprenyltranstransferase, EC 2.5.1.90
   Isopentenyl diphosphate + all-trans-Pentaprenyl diphosphate => all-trans-Hexaprenyl diphosphate + Diphosphate  (cytosol)
   Genes: OQA_RS07795
   MetaNetX MNXR74519

12. trans-hexaprenyltranstransferase, EC 2.5.1.30
   all-trans-Hexaprenyl diphosphate + Isopentenyl diphosphate => all-trans-Heptaprenyl diphosphate + Diphosphate  (cytosol)
   Genes: OQA_RS07795
   MetaNetX MNXR69238

13. all-trans-Heptaprenyltransferase, EC 2.5.1.90
   all-trans-Heptaprenyl diphosphate + Isopentenyl diphosphate => all-trans-Octaprenyl diphosphate + Diphosphate  (cytosol)
   Genes: OQA_RS07795
   MetaNetX MNXR74518

14. prenyl transferase, EC 2.5.1.30
   Farnesyl diphosphate + 4 Isopentenyl diphosphate => all-trans-Heptaprenyl diphosphate + 4 Diphosphate  (cytosol)

15. isopentenyl-diphosphateNAD(P)+ oxidoreductase, EC 1.17.1.2
   1-hydroxy-2-methyl-2-(E)-butenyl 4-diphosphate + H+ + NADPH => H2O + Isopentenyl diphosphate + NADP+  (cytosol)
   Genes: OQA_RS22870
   MetaNetX MNXR57060

16. solanesyl-diphosphate:4-hydroxybenzoate nonaprenyltransferase
   4-hydroxybenzoate + all-trans-Nonaprenyl diphosphate; solanesyl diphosphate <=> Nonaprenyl-4-hydroxybenzoate + Diphosphate  (cytosol)
   Genes: OQA_RS03415

Genes: OQA_RS17350, OQA_RS22870, OQA_RS22140, 1144302.3.439.peg, OQA_RS07795, OQA_RS11065, OQA_RS10115, OQA_RS10110, OQA_RS03415